Carbon fixation pathways in prokaryotes - Planococcus sp. PAMC 21323
KEGG pathway pln00720
Organism: Planococcus sp. PAMC 21323 (Prokaryotes > Bacteria > Bacilli > Planococcus)
Derived from the reference map by orthology, which does not show that the pathway is active here.
Class: Metabolism > Energy metabolism

## Reductive citrate cycle (Arnon-Buchanan cycle) (module M00173, partly present)
Step 1: Acetyl-CoA => Pyruvate. Reaction R01196 or R10866. No gene is listed for this step.
Step 2: Pyruvate => Phosphoenolpyruvate. Reaction R00199 or R00206. No gene is listed for this step.
Step 3: Phosphoenolpyruvate => Oxaloacetate. Reaction R00345. No gene is listed for this step.
* Alternative to steps 2-3: Pyruvate => Oxaloacetate. ATP + Pyruvate + HCO3- <=> ADP + Orthophosphate + Oxaloacetate (R00344, EC 6.4.1.1). Catalysed by pyruvate carboxylase: Plano_2007.
Step 4: Oxaloacetate => (S)-Malate. (S)-Malate + NAD+ <=> Oxaloacetate + NADH + H+ (R00342, EC 1.1.1.37). Catalysed by malate dehydrogenase: Plano_1110.
Step 5: (S)-Malate <=> Fumarate. (S)-Malate <=> Fumarate + H2O (R01082, EC 4.2.1.2). Catalysed by fumarate hydratase, class II: Plano_0331.
Step 6: Fumarate <=> Succinate. Quinone + Succinate <=> Hydroquinone + Fumarate (R02164, EC 1.3.5.1). Catalysed by succinate dehydrogenase flavoprotein subunit: Plano_1160; succinate dehydrogenase iron-sulfur subunit: Plano_1161; succinate dehydrogenase cytochrome b subunit: Plano_1159.
Step 7: Succinate => Succinyl-CoA. ATP + Succinate + CoA <=> ADP + Orthophosphate + Succinyl-CoA (R00405, EC 6.2.1.5). Catalysed by succinyl-CoA synthetase alpha subunit: Plano_1905; succinyl-CoA synthetase beta subunit: Plano_1906.
Step 8: Succinyl-CoA => 2-Oxoglutarate. Reaction R01197. No gene is listed for this step.
Step 9: 2-Oxoglutarate => Isocitrate. Isocitrate + NADP+ <=> 2-Oxoglutarate + CO2 + NADPH + H+ (R00267, EC 1.1.1.42). Catalysed by isocitrate dehydrogenase: Plano_1109.
Step 10: Isocitrate => cis-Aconitate. Isocitrate <=> cis-Aconitate + H2O (R01900, EC 4.2.1.3). Catalysed by aconitate hydratase: Plano_1403.
Step 11: cis-Aconitate => Citrate. Citrate <=> cis-Aconitate + H2O (R01325, EC 4.2.1.3). Catalysed by aconitate hydratase: Plano_1403.
Step 12: Citrate => (3S)-Citryl-CoA. Reaction R01322. No gene is listed for this step.
Step 13: (3S)-Citryl-CoA => Oxaloacetate + Acetyl-CoA. Reaction R00354. No gene is listed for this step.

## Further reactions
* Acetyl-CoA => Malonyl-CoA. ATP + Acetyl-CoA + HCO3- <=> ADP + Orthophosphate + Malonyl-CoA (R00742, EC 6.4.1.2). Catalysed by acetyl-CoA carboxylase, biotin carboxylase subunit: Plano_1347, Plano_1983; acetyl-CoA carboxylase carboxyl transferase subunit alpha: Plano_1104; acetyl-CoA carboxylase carboxyl transferase subunit beta: Plano_1103; acetyl-CoA carboxylase biotin carboxyl carrier protein: Plano_1346, Plano_1982.
* (S)-Methylmalonyl-CoA => (R)-Methylmalonyl-CoA. (R)-Methylmalonyl-CoA <=> (S)-Methylmalonyl-CoA (R02765, EC 5.1.99.1). Catalysed by methylmalonyl-CoA/ethylmalonyl-CoA epimerase: Plano_1375.
* (R)-Methylmalonyl-CoA <=> Succinyl-CoA (R00833, EC 5.4.99.2). Catalysed by methylmalonyl-CoA mutase: Plano_1370, Plano_1371.
* Acetoacetyl-CoA => Acetyl-CoA. 2 Acetyl-CoA <=> CoA + Acetoacetyl-CoA (R00238, EC 2.3.1.9). Catalysed by acetyl-CoA C-acetyltransferase: Plano_0627, Plano_1831, Plano_2427.
* Formate + Tetrahydrofolate => 10-Formyltetrahydrofolate. Tetrahydrofolate + Formate + ATP <=> ADP + Orthophosphate + 10-Formyltetrahydrofolate (R00943, EC 6.3.4.3). Catalysed by formate--tetrahydrofolate ligase: Plano_0233.
* 10-Formyltetrahydrofolate => 5,10-Methenyltetrahydrofolate. 5,10-Methenyltetrahydrofolate + H2O <=> 10-Formyltetrahydrofolate + H+ (R01655, EC 3.5.4.9). Catalysed by methylenetetrahydrofolate dehydrogenase (NADP+) / methenyltetrahydrofolate cyclohydrolase: Plano_1350.
* 5,10-Methenyltetrahydrofolate => 5,10-Methylenetetrahydrofolate. 5,10-Methylenetetrahydrofolate + NADP+ <=> 5,10-Methenyltetrahydrofolate + NADPH (R01220, EC 1.5.1.5). Catalysed by methylenetetrahydrofolate dehydrogenase (NADP+) / methenyltetrahydrofolate cyclohydrolase: Plano_1350.
* Acetate => Acetyl-CoA. ATP + Acetate + CoA <=> AMP + Diphosphate + Acetyl-CoA (R00235, EC 6.2.1.1). Catalysed by acetyl-CoA synthetase: Plano_1067, Plano_1080.
